# Metabolic pathways - Streptomyces luteireticuli (part 3 of 9)
KEGG pathway slua01100
Organism: Streptomyces luteireticuli (Prokaryotes > Bacteria > Actinomycetota > Streptomyces)
Projected from a reference pathway through KEGG orthologs, so not all of it need apply to this organism.

## GABA (gamma-Aminobutyrate) shunt (module M00027, complete in this genome)
(3) Succinate semialdehyde <=> Succinate. Succinate semialdehyde + NAD+ + H2O <=> Succinate + NADH + H+ (R00713, EC 1.2.1.16). Catalysed by succinate-semialdehyde dehydrogenase / glutarate-semialdehyde dehydrogenase: AB8735_04590, AB8735_06795, AB8735_22530. Alternatively: Succinate semialdehyde + NADP+ + H2O <=> Succinate + NADPH + H+ (R00714, EC 1.2.1.16, 1.2.1.79). Catalysed by succinate-semialdehyde dehydrogenase / glutarate-semialdehyde dehydrogenase: AB8735_04590, AB8735_06795, AB8735_22530.

## Methionine degradation (module M00035, complete in this genome)
(1) L-Methionine <=> S-Adenosyl-L-methionine. Orthophosphate + Diphosphate + S-Adenosyl-L-methionine <=> ATP + L-Methionine + H2O (R00177, EC 2.5.1.6). Catalysed by S-adenosylmethionine synthetase: AB8735_01545, metK (AB8735_08065).
(2) S-Adenosyl-L-methionine <=> S-Adenosyl-L-homocysteine. S-Adenosyl-L-methionine + DNA cytosine <=> S-Adenosyl-L-homocysteine + 5-Methylcytosine in DNA (R04858, EC 2.1.1.37). Catalysed by DNA (cytosine-5)-methyltransferase 1: AB8735_12490, AB8735_12910, AB8735_14655, AB8735_18460, AB8735_38680.
(3) S-Adenosyl-L-homocysteine <=> L-Homocysteine. S-Adenosyl-L-homocysteine + H2O <=> Adenosine + L-Homocysteine (R00192, EC 3.13.2.1). Catalysed by adenosylhomocysteinase: ahcY (AB8735_15935).
(4) L-Serine + L-Homocysteine <=> L-Cystathionine. L-Serine + L-Homocysteine <=> L-Cystathionine + H2O (R01290, EC 4.2.1.22). Catalysed by cystathionine beta-synthase: AB8735_16235.

## Adenine ribonucleotide biosynthesis, IMP => ADP,ATP (module M00049, complete in this genome)
(1) IMP <=> N6-(1,2-Dicarboxyethyl)-AMP. GTP + IMP + L-Aspartate <=> GDP + Orthophosphate + N6-(1,2-Dicarboxyethyl)-AMP (R01135, EC 6.3.4.4). Catalysed by adenylosuccinate synthase: AB8735_18760.
(2) N6-(1,2-Dicarboxyethyl)-AMP <=> AMP. N6-(1,2-Dicarboxyethyl)-AMP <=> Fumarate + AMP (R01083, EC 4.3.2.2). Catalysed by adenylosuccinate lyase: purB.
(3) AMP <=> ADP. ATP + AMP <=> 2 ADP (R00127, EC 2.7.4.3). Catalysed by adenylate kinase: AB8735_17395.
(4) ADP <=> ATP. ATP + NDP <=> ADP + Nucleoside triphosphate (R00331, EC 2.7.4.6). Catalysed by nucleoside-diphosphate kinase: ndk.

## Assimilatory sulfate reduction, sulfate => H2S (module M00176, complete in this genome)
(1) Sulfate <=> Adenylyl sulfate. ATP + Sulfate <=> Diphosphate + Adenylyl sulfate (R00529, EC 2.7.7.4). Catalysed by sulfate adenylyltransferase subunit 1: AB8735_28935; sulfate adenylyltransferase subunit 2: cysD (AB8735_28940).
(2) Adenylyl sulfate <=> 3'-Phosphoadenylyl sulfate. ATP + Adenylyl sulfate <=> ADP + 3'-Phosphoadenylyl sulfate (R00509, EC 2.7.1.25). Catalysed by adenylylsulfate kinase: cysC (AB8735_28945).
(3) 3'-Phosphoadenylyl sulfate <=> Sulfite. Thioredoxin + 3'-Phosphoadenylyl sulfate <=> Thioredoxin disulfide + Sulfite + Adenosine 3',5'-bisphosphate (R02021, EC 1.8.4.8). Catalysed by phosphoadenosine phosphosulfate reductase: AB8735_28950.
(4) Sulfite <=> Hydrogen sulfide. Hydrogen sulfide + 6 Oxidized ferredoxin + 3 H2O <=> Sulfite + 6 Reduced ferredoxin + 6 H+ (R00859, EC 1.8.7.1). Catalysed by sulfite reductase (ferredoxin): AB8735_28960.

## Glycine cleavage system (module M00621, complete in this genome)
(1) Glycine + Lipoylprotein <=> [Protein]-S8-aminomethyldihydrolipoyllysine + CO2 (R03425, EC 1.4.4.2). Catalysed by glycine cleavage system P protein (glycine dehydrogenase): gcvP (AB8735_07405).
(2) [Protein]-S8-aminomethyldihydrolipoyllysine + Tetrahydrofolate <=> Dihydrolipoylprotein + 5,10-Methylenetetrahydrofolate + Ammonia (R04125, EC 2.1.2.10). Catalysed by glycine cleavage system T protein (aminomethyltransferase): gcvT (AB8735_26215).
(3) Dihydrolipoylprotein <=> Lipoylprotein. Dihydrolipoylprotein + NAD+ <=> Lipoylprotein + NADH + H+ (R03815, EC 1.8.1.4). Catalysed by dihydrolipoyl dehydrogenase: lpdA.
(4) From the substrate of step 2: Glycine + Tetrahydrofolate <=> Ammonia + 5,10-Methylenetetrahydrofolate. Glycine + Tetrahydrofolate + NAD+ <=> 5,10-Methylenetetrahydrofolate + Ammonia + CO2 + NADH + H+ (R01221, EC 1.4.1.27). Catalysed by glycine cleavage system P protein (glycine dehydrogenase): gcvP; dihydrolipoyl dehydrogenase: lpdA; glycine cleavage system T protein (aminomethyltransferase): gcvT; glycine cleavage system H protein: gcvH (AB8735_26210).

## Galactose degradation, Leloir pathway, galactose => alpha-D-glucose-1P (module M00632, complete in this genome)
(1) D-Galactose <=> alpha-D-Galactose (R10619, EC 5.1.3.3). Catalysed by aldose 1-epimerase: AB8735_18810.
(2) alpha-D-Galactose <=> alpha-D-Galactose 1-phosphate. ATP + alpha-D-Galactose <=> ADP + alpha-D-Galactose 1-phosphate (R01092, EC 2.7.1.6). Catalysed by galactokinase: galK (AB8735_16525).
(3) alpha-D-Galactose 1-phosphate + UDP-glucose <=> UDP-alpha-D-galactose + D-Glucose 1-phosphate. UDP-glucose + alpha-D-Galactose 1-phosphate <=> D-Glucose 1-phosphate + UDP-alpha-D-galactose (R00955, EC 2.7.7.12). Catalysed by UDPglucose--hexose-1-phosphate uridylyltransferase: galT (AB8735_16535).
(4) UDP-alpha-D-galactose <=> UDP-glucose. UDP-glucose <=> UDP-alpha-D-galactose (R00291, EC 5.1.3.2). Catalysed by UDP-glucose 4-epimerase: galE (AB8735_16530), AB8735_18305, galE (AB8735_30365).

## Leucine biosynthesis, 2-oxoisovalerate => 2-oxoisocaproate (module M00432, complete in this genome)
(1) 3-Methyl-2-oxobutanoic acid + Acetyl-CoA <=> alpha-Isopropylmalate. alpha-Isopropylmalate + CoA <=> Acetyl-CoA + 3-Methyl-2-oxobutanoic acid + H2O (R01213, EC 2.3.3.13). Catalysed by 2-isopropylmalate synthase: leuA (AB8735_13885), cimA (AB8735_26595).
(2) alpha-Isopropylmalate => (2R,3S)-3-Isopropylmalate. alpha-Isopropylmalate <=> 2-Isopropylmaleate + H2O (R03968, EC 4.2.1.33). Catalysed by 3-isopropylmalate/(R)-2-methylmalate dehydratase large subunit: leuC (AB8735_26735); 3-isopropylmalate/(R)-2-methylmalate dehydratase small subunit: leuD (AB8735_26740). Then: (2R,3S)-3-Isopropylmalate <=> 2-Isopropylmaleate + H2O (R04001, EC 4.2.1.33). Catalysed by 3-isopropylmalate/(R)-2-methylmalate dehydratase large subunit: leuC; 3-isopropylmalate/(R)-2-methylmalate dehydratase small subunit: leuD.
(3) (2R,3S)-3-Isopropylmalate <=> 4-Methyl-2-oxopentanoate. (2R,3S)-3-Isopropylmalate + NAD+ <=> (2S)-2-Isopropyl-3-oxosuccinate + NADH + H+ (R04426, EC 1.1.1.85). Catalysed by 3-isopropylmalate dehydrogenase: AB8735_26585. Then: 4-Methyl-2-oxopentanoate + CO2 <=> (2S)-2-Isopropyl-3-oxosuccinate (R01652). Non-enzymatic.

## dTDP-L-Rha biosynthesis, Glc-1P => dTDP-L-Rha (module M00793, complete in this genome)
(1) D-Glucose 1-phosphate <=> dTDP-glucose. dTTP + D-Glucose 1-phosphate <=> Diphosphate + dTDP-glucose (R02328, EC 2.7.7.24). Catalysed by glucose-1-phosphate thymidylyltransferase: AB8735_02155, AB8735_05340, AB8735_31250.
(2) dTDP-glucose <=> dTDP-4-oxo-6-deoxy-D-glucose. dTDP-glucose <=> dTDP-4-oxo-6-deoxy-D-glucose + H2O (R06513, EC 4.2.1.46). Catalysed by dTDP-glucose 4,6-dehydratase: rfbB (AB8735_02160), rfbB (AB8735_05345), rfbB (AB8735_31245).
(3) dTDP-4-oxo-6-deoxy-D-glucose <=> dTDP-4-dehydro-beta-L-rhamnose (R06514, EC 5.1.3.13). Catalysed by dTDP-4-dehydrorhamnose 3,5-epimerase: AB8735_02150, rfbC (AB8735_05355).
(4) dTDP-4-dehydro-beta-L-rhamnose <=> dTDP-L-rhamnose. dTDP-L-rhamnose + NADP+ <=> dTDP-4-dehydro-beta-L-rhamnose + NADPH + H+ (R02777, EC 1.1.1.133). Catalysed by dTDP-4-dehydrorhamnose reductase: rfbD (AB8735_05350).

## Lipoic acid biosynthesis, plants and bacteria, octanoyl-ACP => dihydrolipoyl-E2/H (module M00881, complete in this genome)
(1) Octanoyl-[acp] <=> [Lipoyl-carrier protein E2]-N6-octanoyl-L-lysine. Octanoyl-[acp] + Lipoyl-carrier protein E2 <=> [Lipoyl-carrier protein E2]-N6-octanoyl-L-lysine + Acyl-carrier protein (R12427, EC 2.3.1.181). Catalysed by lipoyl(octanoyl) transferase: lipB (AB8735_11480).
(2) [Lipoyl-carrier protein E2]-N6-octanoyl-L-lysine <=> Enzyme N6-(dihydrolipoyl)lysine. [Lipoyl-carrier protein E2]-N6-octanoyl-L-lysine + [Fe-S] cluster scaffold protein carrying a [4Fe-4S]2+ cluster + 2 S-Adenosyl-L-methionine + 2 Reduced [2Fe-2S] ferredoxin + 8 H+ <=> Enzyme N6-(dihydrolipoyl)lysine + [Fe-S] cluster scaffold protein + 2 Hydrogen sulfide + 4 Fe2+ + 2 L-Methionine + 2 5'-Deoxyadenosine + 2 Oxidized [2Fe-2S] ferredoxin (R12423, EC 2.8.1.8). Catalysed by lipoyl synthase: lipA (AB8735_11485).
(3) From the substrate of step 1: Octanoyl-[acp] <=> [Glycine cleavage system H]-N6-octanoyl-L-lysine. Octanoyl-[acp] + Glycine cleavage system H <=> [Glycine cleavage system H]-N6-octanoyl-L-lysine + Acyl-carrier protein (R12428, EC 2.3.1.181). Catalysed by lipoyl(octanoyl) transferase: lipB.
(4) [Glycine cleavage system H]-N6-octanoyl-L-lysine <=> Dihydrolipoylprotein. [Glycine cleavage system H]-N6-octanoyl-L-lysine + [Fe-S] cluster scaffold protein carrying a [4Fe-4S]2+ cluster + 2 S-Adenosyl-L-methionine + 2 Reduced [2Fe-2S] ferredoxin + 8 H+ <=> Dihydrolipoylprotein + [Fe-S] cluster scaffold protein + 2 Hydrogen sulfide + 4 Fe2+ + 2 L-Methionine + 2 5'-Deoxyadenosine + 2 Oxidized [2Fe-2S] ferredoxin (R12424, EC 2.8.1.8). Catalysed by lipoyl synthase: lipA.

## Proline metabolism (module M00972, complete in this genome)
(1) L-Ornithine <=> L-Glutamate 5-semialdehyde. L-Ornithine + 2-Oxoglutarate <=> L-Glutamate 5-semialdehyde + L-Glutamate (R00667, EC 2.6.1.13). Catalysed by ornithine--oxo-acid transaminase: rocD (AB8735_22765), AB8735_30450.
(2) L-Glutamate 5-semialdehyde <=> (S)-1-Pyrroline-5-carboxylate. L-Glutamate 5-semialdehyde <=> (S)-1-Pyrroline-5-carboxylate + H2O (R03314). Non-enzymatic.
(3) (S)-1-Pyrroline-5-carboxylate <=> L-Proline. L-Proline + NAD+ <=> (S)-1-Pyrroline-5-carboxylate + NADH + H+ (R01248, EC 1.5.1.2). Catalysed by pyrroline-5-carboxylate reductase: proC (AB8735_18350). Alternatively: L-Proline + NADP+ <=> (S)-1-Pyrroline-5-carboxylate + NADPH + H+ (R01251, EC 1.5.1.2). Catalysed by pyrroline-5-carboxylate reductase: proC.
(4) L-Proline <=> (S)-1-Pyrroline-5-carboxylate. L-Proline + Quinone <=> (S)-1-Pyrroline-5-carboxylate + Hydroquinone (R01253, EC 1.5.5.2). Catalysed by proline dehydrogenase: AB8735_26530.

## Serine biosynthesis, glycerate-3P => serine (module M00020, complete in this genome)
(1) 3-Phospho-D-glycerate <=> 3-Phosphonooxypyruvate. 3-Phospho-D-glycerate + NAD+ <=> 3-Phosphonooxypyruvate + NADH + H+ (R01513, EC 1.1.1.95). Catalysed by D-3-phosphoglycerate dehydrogenase / 2-oxoglutarate reductase: serA (AB8735_26435).
(2) 3-Phosphonooxypyruvate <=> O-Phospho-L-serine. O-Phospho-L-serine + 2-Oxoglutarate <=> 3-Phosphonooxypyruvate + L-Glutamate (R04173, EC 2.6.1.52). Catalysed by phosphoserine aminotransferase: serC (AB8735_22375).
(3) O-Phospho-L-serine <=> L-Serine. O-Phospho-L-serine + H2O <=> L-Serine + Orthophosphate (R00582, EC 3.1.3.3). Catalysed by phosphoserine phosphatase: serB (AB8735_09870), AB8735_37325.

## Proline biosynthesis, glutamate => proline (module M00015, complete in this genome)
(1) L-Glutamate <=> L-Glutamyl 5-phosphate. ATP + L-Glutamate <=> ADP + L-Glutamyl 5-phosphate (R00239, EC 2.7.2.11). Catalysed by glutamate 5-kinase: proB (AB8735_14160).
(2) L-Glutamyl 5-phosphate <=> L-Glutamate 5-semialdehyde. L-Glutamate 5-semialdehyde + Orthophosphate + NADP+ <=> L-Glutamyl 5-phosphate + NADPH + H+ (R03313, EC 1.2.1.41). Catalysed by glutamate-5-semialdehyde dehydrogenase: AB8735_14150.
(3) L-Glutamate 5-semialdehyde <=> (S)-1-Pyrroline-5-carboxylate. L-Glutamate 5-semialdehyde <=> (S)-1-Pyrroline-5-carboxylate + H2O (R03314). Non-enzymatic.
(4) (S)-1-Pyrroline-5-carboxylate <=> L-Proline. Reaction R01251 (proC), as in step 3 of module M00972.

## Propanoyl-CoA metabolism, propanoyl-CoA => succinyl-CoA (module M00741, complete in this genome)
(1) Propanoyl-CoA <=> (S)-Methylmalonyl-CoA. ATP + Propanoyl-CoA + HCO3- <=> ADP + Orthophosphate + (S)-Methylmalonyl-CoA (R01859, EC 6.4.1.3). Catalysed by acetyl-CoA/propionyl-CoA/long-chain acyl-CoA carboxylase, biotin carboxylase, biotin carboxyl carrier protein: AB8735_23305; propionyl-CoA/long-chain acyl-CoA carboxylase carboxyl transferase subunit: AB8735_23335; acyl-CoA carboxylase epsilon subunit: AB8735_23330.
(2) (S)-Methylmalonyl-CoA <=> (R)-Methylmalonyl-CoA. (R)-Methylmalonyl-CoA <=> (S)-Methylmalonyl-CoA (R02765, EC 5.1.99.1). Catalysed by methylmalonyl-CoA/ethylmalonyl-CoA epimerase: mce (AB8735_25715).
(3) (R)-Methylmalonyl-CoA <=> Succinyl-CoA (R00833, EC 5.4.99.2). Catalysed by methylmalonyl-CoA mutase: scpA (AB8735_07215), mutA (AB8735_07220); methylmalonyl-CoA mutase, N-terminal domain: AB8735_22935.

## Dissimilatory nitrate reduction, nitrate => ammonia (module M00530, complete in this genome)
(1) Nitrate <=> Nitrite. Nitrite + Acceptor + H2O <=> Nitrate + Reduced acceptor (R00798, EC 1.7.99.-). Catalysed by assimilatory nitrate reductase electron transfer subunit: AB8735_33960; nitrate reductase / nitrite oxidoreductase, alpha subunit: AB8735_01020, AB8735_01065; nitrate reductase / nitrite oxidoreductase, beta subunit: narH (AB8735_01015), narH (AB8735_01060); assimilatory nitrate reductase catalytic subunit: AB8735_33955; nitrate reductase gamma subunit: narI (AB8735_01005), narI (AB8735_01050). Alternatively: Nitrate + Hydroquinone <=> Nitrite + Quinone + H2O (R09497, EC 1.7.5.1). Catalysed by nitrate reductase / nitrite oxidoreductase, alpha subunit: AB8735_01020, AB8735_01065; nitrate reductase / nitrite oxidoreductase, beta subunit: narH; nitrate reductase gamma subunit: narI.
(2) Nitrite <=> Ammonia. Ammonia + 3 NAD+ + 2 H2O <=> Nitrite + 3 NADH + 3 H+ (R00787, EC 1.7.1.15). Catalysed by nitrite reductase (NADH) large subunit: nirB (AB8735_33965); nitrite reductase (NADH) small subunit: nirD (AB8735_33970).

## Pyruvate oxidation, pyruvate => acetyl-CoA (module M00307, complete in this genome)
(1) Pyruvate + Thiamin diphosphate => 2-(alpha-Hydroxyethyl)thiamine diphosphate. Pyruvate + Thiamin diphosphate <=> 2-(alpha-Hydroxyethyl)thiamine diphosphate + CO2 (R00014, EC 1.2.4.1, 2.2.1.6). Catalysed by pyruvate dehydrogenase E1 component: aceE (AB8735_07760), aceE (AB8735_13415), AB8735_34970; acetolactate synthase I/II/III large subunit: AB8735_26420, AB8735_27085; acetolactate synthase I/III small subunit: ilvN.
(2) 2-(alpha-Hydroxyethyl)thiamine diphosphate + Enzyme N6-(lipoyl)lysine <=> [Dihydrolipoyllysine-residue acetyltransferase] S-acetyldihydrolipoyllysine + Thiamin diphosphate (R03270, EC 1.2.4.1). Catalysed by pyruvate dehydrogenase E1 component: aceE, AB8735_34970.
(3) [Dihydrolipoyllysine-residue acetyltransferase] S-acetyldihydrolipoyllysine => Acetyl-CoA + Enzyme N6-(dihydrolipoyl)lysine. Acetyl-CoA + Enzyme N6-(dihydrolipoyl)lysine <=> CoA + [Dihydrolipoyllysine-residue acetyltransferase] S-acetyldihydrolipoyllysine (R02569, EC 2.3.1.12). Catalysed by pyruvate dehydrogenase E2 component (dihydrolipoyllysine-residue acetyltransferase): sucB (AB8735_11440).
* Alternative to steps 1-3: Pyruvate <=> Acetyl-CoA. Pyruvate + CoA + NAD+ <=> Acetyl-CoA + CO2 + NADH + H+ (R00209, EC 1.2.1.104). Catalysed by pyruvate dehydrogenase E1 component: aceE, AB8735_34970; dihydrolipoyl dehydrogenase: lpdA; pyruvate dehydrogenase E2 component (dihydrolipoyllysine-residue acetyltransferase): sucB. Alternatively: 2 Reduced ferredoxin + Acetyl-CoA + CO2 + 2 H+ <=> 2 Oxidized ferredoxin + Pyruvate + CoA (R01196, EC 1.2.7.11). Catalysed by 2-oxoglutarate/2-oxoacid ferredoxin oxidoreductase subunit alpha: AB8735_17910; 2-oxoglutarate/2-oxoacid ferredoxin oxidoreductase subunit beta: AB8735_17915.
(4) Enzyme N6-(dihydrolipoyl)lysine <=> Enzyme N6-(lipoyl)lysine. Reaction R07618 (lpdA), as in step 6 of module M00009.

## Phosphatidylethanolamine (PE) biosynthesis, PA => PS => PE (module M00093, complete in this genome)
(1) Phosphatidate <=> CDP-diacylglycerol. CTP + Phosphatidate <=> Diphosphate + CDP-diacylglycerol (R01799, EC 2.7.7.41). Catalysed by phosphatidate cytidylyltransferase: AB8735_27045.
(2) CDP-diacylglycerol <=> Phosphatidylserine. CDP-diacylglycerol + L-Serine <=> CMP + Phosphatidylserine (R01800, EC 2.7.8.8). Catalysed by CDP-diacylglycerol---serine O-phosphatidyltransferase: pssA (AB8735_29720).
(3) Phosphatidylserine <=> Phosphatidylethanolamine. Phosphatidylserine <=> Phosphatidylethanolamine + CO2 (R02055, EC 4.1.1.65). Catalysed by phosphatidylserine decarboxylase: AB8735_28015, AB8735_28020, AB8735_29725.

## GDP-Man biosynthesis, Fru-6P => GDP-Man (module M01000, complete in this genome)
(1) D-Fructose 6-phosphate <=> D-Mannose 6-phosphate. D-Mannose 6-phosphate <=> D-Fructose 6-phosphate (R00772, EC 5.3.1.8). Catalysed by mannose-6-phosphate isomerase: manA (AB8735_15950).
(2) D-Mannose 6-phosphate <=> D-Mannose 1-phosphate (R01818, EC 5.4.2.8). Catalysed by phosphomannomutase: AB8735_15965, AB8735_23275; mannose-1-phosphate guanylyltransferase / phosphomannomutase: AB8735_07455.
(3) D-Mannose 1-phosphate <=> GDP-mannose. GTP + D-Mannose 1-phosphate <=> Diphosphate + GDP-mannose (R00885, EC 2.7.7.13). Catalysed by mannose-1-phosphate guanylyltransferase: AB8735_15830, AB8735_16015; mannose-1-phosphate guanylyltransferase / phosphomannomutase: AB8735_07455.

## Phosphate acetyltransferase-acetate kinase pathway, acetyl-CoA => acetate (module M00579, complete in this genome)
(1) Acetyl-CoA <=> Acetyl phosphate. Acetyl-CoA + Orthophosphate <=> CoA + Acetyl phosphate (R00230, EC 2.3.1.8). Catalysed by phosphate acetyltransferase: pta (AB8735_25880).
(2) Acetyl phosphate <=> Acetate. ATP + Acetate <=> ADP + Acetyl phosphate (R00315, EC 2.7.2.1). Catalysed by acetate kinase: AB8735_25875.

## Reductive citrate cycle (Arnon-Buchanan cycle) (module M00173, partly present)
(1) Acetyl-CoA <=> Pyruvate. Reaction R01196 (AB8735_17910, AB8735_17915), as in the alternative to steps 1-3 of module M00307.
(2) Pyruvate <=> Phosphoenolpyruvate. ATP + Pyruvate + Orthophosphate <=> AMP + Phosphoenolpyruvate + Diphosphate (R00206, EC 2.7.9.1). Catalysed by pyruvate, orthophosphate dikinase: ppdK (AB8735_13735).
(3) Phosphoenolpyruvate <=> Oxaloacetate. Orthophosphate + Oxaloacetate <=> H2O + Phosphoenolpyruvate + CO2 (R00345, EC 4.1.1.31). Catalysed by phosphoenolpyruvate carboxylase: ppc (AB8735_16495).
(4) Oxaloacetate <=> (S)-Malate. Reaction R00342 (AB8735_22685), as in step 10 of module M00009.
(5) (S)-Malate <=> Fumarate. Reaction R01082 (AB8735_23895, AB8735_23885), as in step 9 of module M00009.
(6) Fumarate <=> Succinate. Reaction R02164 (AB8735_14820, sdhA, AB8735_24015, AB8735_14825, AB8735_22885, AB8735_24010, AB8735_14815, sdhC, AB8735_22895), as in step 8 of module M00009.
(7) Succinate <=> Succinyl-CoA. Reaction R00405 (sucD, sucC), as in step 7 of module M00009.
(8) Succinyl-CoA <=> 2-Oxoglutarate. Reaction R01197 (AB8735_17910, AB8735_17915), as in the alternative to steps 4-5 of module M00009.
(9) 2-Oxoglutarate <=> Isocitrate. Reaction R00267 (AB8735_30720), as in step 3 of module M00009.
(10) Isocitrate <=> cis-Aconitate. Reaction R01900 (acnA), as in step 2 of module M00009.
(11) cis-Aconitate <=> Citrate. Reaction R01325 (acnA), as in step 2 of module M00009.
(12) Citrate <=> (3S)-Citryl-CoA. Reaction R01322. No gene is listed for this step.
(13) (3S)-Citryl-CoA <=> Oxaloacetate + Acetyl-CoA. Reaction R00354. No gene is listed for this step.

## Tetrahydrofolate biosynthesis, GTP => THF (module M00126, partly present)
(1) GTP <=> Formamidopyrimidine nucleoside triphosphate. GTP + H2O <=> Formamidopyrimidine nucleoside triphosphate (R00428, EC 3.5.4.16). Catalysed by GTP cyclohydrolase IA: folE (AB8735_20995), folE (AB8735_39235).
(2) Formamidopyrimidine nucleoside triphosphate <=> 2,5-Diaminopyrimidine nucleoside triphosphate. Formamidopyrimidine nucleoside triphosphate + H2O <=> 2,5-Diaminopyrimidine nucleoside triphosphate + Formate (R05046, EC 3.5.4.16). Catalysed by GTP cyclohydrolase IA: folE.
(3) 2,5-Diaminopyrimidine nucleoside triphosphate <=> 2,5-Diamino-6-(5'-triphosphoryl-3',4'-trihydroxy-2'-oxopentyl)-amino-4-oxopyrimidine (R05048, EC 3.5.4.16). Catalysed by GTP cyclohydrolase IA: folE.
(4) 2,5-Diamino-6-(5'-triphosphoryl-3',4'-trihydroxy-2'-oxopentyl)-amino-4-oxopyrimidine <=> 7,8-Dihydroneopterin 3'-triphosphate. 7,8-Dihydroneopterin 3'-triphosphate + H2O <=> 2,5-Diamino-6-(5'-triphosphoryl-3',4'-trihydroxy-2'-oxopentyl)-amino-4-oxopyrimidine (R04639, EC 3.5.4.16). Catalysed by GTP cyclohydrolase IA: folE.
(5) 7,8-Dihydroneopterin 3'-triphosphate <=> Dihydroneopterin phosphate. Reaction R04638. No gene is listed for this step.
(6) Dihydroneopterin phosphate <=> 7,8-Dihydroneopterin. Reaction R04621. No gene is listed for this step.
* Alternative to steps 5-6: 7,8-Dihydroneopterin 3'-triphosphate <=> 7,8-Dihydroneopterin. 7,8-Dihydroneopterin 3'-triphosphate + 3 H2O <=> 7,8-Dihydroneopterin + 3 Orthophosphate (R04620, EC 3.1.3.1). Catalysed by alkaline phosphatase D: AB8735_10925.
(7) 7,8-Dihydroneopterin <=> 6-(Hydroxymethyl)-7,8-dihydropterin. 7,8-Dihydroneopterin <=> Glycolaldehyde + 6-(Hydroxymethyl)-7,8-dihydropterin (R03504, EC 4.1.2.25). Catalysed by 7,8-dihydroneopterin aldolase/epimerase/oxygenase: folB (AB8735_21020).
(8) 6-(Hydroxymethyl)-7,8-dihydropterin <=> 6-Hydroxymethyl-7,8-dihydropterin diphosphate. ATP + 6-(Hydroxymethyl)-7,8-dihydropterin <=> AMP + 6-Hydroxymethyl-7,8-dihydropterin diphosphate (R03503, EC 2.7.6.3). Catalysed by 2-amino-4-hydroxy-6-hydroxymethyldihydropteridine diphosphokinase: folK (AB8735_21025).
(9) From the product of step 7: 6-(Hydroxymethyl)-7,8-dihydropterin <=> Dihydropteroate. 6-(Hydroxymethyl)-7,8-dihydropterin + 4-Aminobenzoate <=> Dihydropteroate + H2O (R03066, EC 2.5.1.15). Catalysed by dihydropteroate synthase: folP (AB8735_21010).
(10) From the product of step 8: 6-Hydroxymethyl-7,8-dihydropterin diphosphate <=> Dihydropteroate. 6-Hydroxymethyl-7,8-dihydropterin diphosphate + 4-Aminobenzoate <=> Diphosphate + Dihydropteroate (R03067, EC 2.5.1.15). Catalysed by dihydropteroate synthase: folP.
(11) Dihydropteroate <=> Dihydrofolate. ATP + Dihydropteroate + L-Glutamate <=> ADP + Orthophosphate + Dihydrofolate (R02237, EC 6.3.2.12, 6.3.2.17). Catalysed by dihydrofolate synthase / folylpolyglutamate synthase: AB8735_14240.
(12) Dihydrofolate <=> Tetrahydrofolate. Reaction R00936 or R00939. No gene is listed for this step.

## Cobalamin biosynthesis, aerobic, uroporphyrinogen III => precorrin 2 => cobyrinate a,c-diamide (module M00925, partly present)
(1) Uroporphyrinogen III <=> Precorrin 2. Reaction R03194 (cobA, AB8735_18260), as in step 6 of module M00846.
(2) Precorrin 2 <=> Precorrin 3A. S-Adenosyl-L-methionine + Precorrin 2 <=> S-Adenosyl-L-homocysteine + Precorrin 3A + H+ (R03948, EC 2.1.1.130). Catalysed by precorrin-2 C20-methyltransferase / precorrin-3B C17-methyltransferase: AB8735_31320.
(3) Precorrin 3A <=> Precorrin 3B. Precorrin 3A + Oxygen + NADH + H+ <=> Precorrin 3B + NAD+ + H2O (R05217, EC 1.14.13.83). Catalysed by precorrin-3B synthase: cobG (AB8735_31330).
(4) Precorrin 3B <=> Precorrin 4. S-Adenosyl-L-methionine + Precorrin 3B <=> S-Adenosyl-L-homocysteine + Precorrin 4 (R05180, EC 2.1.1.131). Catalysed by precorrin-2 C20-methyltransferase / precorrin-3B C17-methyltransferase: AB8735_31320.
(5) Precorrin 4 <=> Precorrin 5. S-Adenosyl-L-methionine + Precorrin 4 <=> S-Adenosyl-L-homocysteine + Precorrin 5 (R05181, EC 2.1.1.133). Catalysed by precorrin-4/cobalt-precorrin-4 C11-methyltransferase: cobM (AB8735_31140).
(6) Precorrin 5 <=> Precorrin 6X. Reaction R05219. No gene is listed for this step.
(7) Precorrin 6X <=> Precorrin 6Y. Precorrin 6Y + NADP+ <=> Precorrin 6X + NADPH + H+ (R05150, EC 1.3.1.54). Catalysed by precorrin-6A/cobalt-precorrin-6A reductase: AB8735_31200.
(8) Precorrin 6Y <=> Precorrin 8X. 2 S-Adenosyl-L-methionine + Precorrin 6Y <=> 2 S-Adenosyl-L-homocysteine + Precorrin 8X + CO2 (R05149, EC 2.1.1.132). Catalysed by precorrin-6B C5,15-methyltransferase / cobalt-precorrin-6B C5,C15-methyltransferase: cbiE (AB8735_08480), cbiE (AB8735_31135).
(9) Precorrin 8X <=> Hydrogenobyrinate (R05177, EC 5.4.99.61). Catalysed by precorrin-8X/cobalt-precorrin-8 methylmutase: AB8735_31325.
(10) Hydrogenobyrinate <=> Hydrogenobyrinate a,c diamide. Hydrogenobyrinate + 2 L-Glutamine + 2 ATP + 2 H2O <=> Hydrogenobyrinate a,c diamide + 2 Orthophosphate + 2 L-Glutamate + 2 ADP (R05224, EC 6.3.5.9). Catalysed by cobyrinic acid a,c-diamide synthase: AB8735_10085.
(11) Hydrogenobyrinate a,c diamide <=> Cob(II)yrinate a,c diamide. Hydrogenobyrinate a,c diamide + Cobalt ion + ATP + H2O <=> Cob(II)yrinate a,c diamide + Orthophosphate + ADP + H+ (R05227, EC 6.6.1.2). Catalysed by cobaltochelatase CobN: cobN (AB8735_31335).

## Methionine biosynthesis, aspartate => homoserine => methionine (module M00017, partly present)
(1) L-Aspartate <=> 4-Phospho-L-aspartate. Reaction R00480 (AB8735_02900, AB8735_20300), as in step 1 of module M00016.
(2) 4-Phospho-L-aspartate <=> L-Aspartate 4-semialdehyde. Reaction R02291 (AB8735_14480), as in step 2 of module M00016.
(3) L-Aspartate 4-semialdehyde <=> L-Homoserine. Reaction R01773 (AB8735_25510), as in step 3 of module M00018. Alternatively: Reaction R01775 (AB8735_25510), as in step 3 of module M00018.
(4) L-Homoserine <=> O-Succinyl-L-homoserine. Reaction R01777. No gene is listed for this step.
(5) O-Succinyl-L-homoserine <=> L-Cystathionine. O-Succinyl-L-homoserine + L-Cysteine <=> L-Cystathionine + Succinate (R03260, EC 2.5.1.48). Catalysed by cystathionine gamma-synthase: AB8735_23430.
(6) From the product of step 3: L-Homoserine <=> O-Phospho-L-homoserine. Reaction R01771 (thrB, AB8735_01555), as in step 4 of module M00018.
(7) O-Phospho-L-homoserine <=> L-Cystathionine. Reaction R13363. No gene is listed for this step.
(8) L-Cystathionine <=> L-Homocysteine. L-Cystathionine + H2O <=> L-Homocysteine + Ammonia + Pyruvate (R01286, EC 4.4.1.13). Catalysed by cysteine-S-conjugate beta-lyase: AB8735_05835.
(9) L-Homocysteine <=> L-Methionine. 5-Methyltetrahydrofolate + L-Homocysteine <=> Tetrahydrofolate + L-Methionine (R00946, EC 2.1.1.13). Catalysed by 5-methyltetrahydrofolate--homocysteine methyltransferase: metH (AB8735_09095). Alternatively: 5-Methyltetrahydropteroyltri-L-glutamate + L-Homocysteine <=> Tetrahydropteroyltri-L-glutamate + L-Methionine (R04405, EC 2.1.1.14). Catalysed by 5-methyltetrahydropteroyltriglutamate--homocysteine methyltransferase: metE (AB8735_30905).

## Heme biosynthesis, plants and bacteria, glutamate => heme (module M00121, partly present)
(1) L-Glutamate <=> L-Glutamyl-tRNA(Glu). tRNA(Glu) + L-Glutamate + ATP <=> L-Glutamyl-tRNA(Glu) + Diphosphate + AMP (R05578, EC 6.1.1.17). Catalysed by glutamyl-tRNA synthetase: gltX (AB8735_26685).
(2) L-Glutamyl-tRNA(Glu) <=> (S)-4-Amino-5-oxopentanoate. Reaction R04109 (AB8735_18270), as in step 1 of module M00926.
(3) (S)-4-Amino-5-oxopentanoate <=> 5-Aminolevulinate. Reaction R02272 (AB8735_01575, hemL), as in step 2 of module M00926.
(4) 5-Aminolevulinate <=> Porphobilinogen. Reaction R00036 (hemB), as in step 3 of module M00926.
(5) Porphobilinogen <=> Hydroxymethylbilane. Reaction R00084 (hemC), as in step 4 of module M00926.
(6) Hydroxymethylbilane <=> Uroporphyrinogen III. Reaction R03165 (AB8735_33950, AB8735_18260), as in step 5 of module M00926.
(7) Uroporphyrinogen III <=> Coproporphyrinogen III. Reaction R03197 (hemE), as in step 6 of module M00926.
(8) Coproporphyrinogen III <=> Protoporphyrinogen IX. Reaction R03220 or R06895. No gene is listed for this step.
(9) Protoporphyrinogen IX <=> Protoporphyrin. Protoporphyrinogen IX + 3 Oxygen <=> Protoporphyrin + 3 Hydrogen peroxide (R03222, EC 1.3.3.4). Catalysed by protoporphyrinogen/coproporphyrinogen III oxidase: hemG.
(10) Protoporphyrin <=> Heme. Protoporphyrin + Fe2+ <=> Heme + 2 H+ (R00310, EC 4.98.1.1). Catalysed by protoporphyrin/coproporphyrin ferrochelatase: AB8735_27910.

## Lysine degradation, bacteria, L-lysine => glutarate => succinate/acetyl-CoA (module M00957, partly present)
(1) L-Lysine <=> 5-Aminopentanamide. L-Lysine + Oxygen <=> 5-Aminopentanamide + CO2 + H2O (R00449, EC 1.13.12.2). Catalysed by lysine 2-monooxygenase: AB8735_08000.
(2) 5-Aminopentanamide <=> 5-Aminopentanoate. 5-Aminopentanamide + H2O <=> 5-Aminopentanoate + Ammonia (R02273, EC 3.5.1.30). Catalysed by 5-aminopentanamidase: AB8735_08005.
(3) 5-Aminopentanoate <=> 5-Oxopentanoate. 5-Aminopentanoate + 2-Oxoglutarate <=> 5-Oxopentanoate + L-Glutamate (R02274, EC 2.6.1.48). Catalysed by 4-aminobutyrate aminotransferase / (S)-3-amino-2-methylpropionate transaminase / 5-aminovalerate transaminase: gabT.
(4) 5-Oxopentanoate <=> Glutarate. 5-Oxopentanoate + NAD+ + H2O <=> Glutarate + NADH + H+ (R02401, EC 1.2.1.20). Catalysed by succinate-semialdehyde dehydrogenase / glutarate-semialdehyde dehydrogenase: AB8735_04590, AB8735_06795, AB8735_22530.
(5) Glutarate + 2-Oxoglutarate <=> (S)-2-Hydroxyglutarate + Succinate. Reaction R12216. No gene is listed for this step.
(6) (S)-2-Hydroxyglutarate <=> 2-Oxoglutarate. (S)-2-Hydroxyglutarate + Quinone <=> 2-Oxoglutarate + Hydroquinone (R12217, EC 1.1.5.13). Catalysed by (S)-2-hydroxyglutarate dehydrogenase: lhgO (AB8735_18430).
(7) From the product of step 4: Glutarate <=> Glutaryl-CoA. Reaction R13035. No gene is listed for this step.
(8) Glutaryl-CoA <=> Crotonoyl-CoA. Glutaryl-CoA + Electron-transferring flavoprotein <=> Crotonoyl-CoA + Reduced electron-transferring flavoprotein + CO2 (R02488, EC 1.3.8.6). Catalysed by glutaryl-CoA dehydrogenase: AB8735_09555, AB8735_30590.
(9) Crotonoyl-CoA <=> (S)-3-Hydroxybutanoyl-CoA. Reaction R03026 (AB8735_04475, AB8735_26165, AB8735_30250), as in step 26 of module M00087.
(10) (S)-3-Hydroxybutanoyl-CoA <=> Acetoacetyl-CoA. Reaction R01975 (AB8735_30250), as in step 27 of module M00087.
(11) Acetoacetyl-CoA <=> Acetyl-CoA. Reaction R00238 (AB8735_16245, AB8735_25720, AB8735_30245, AB8735_28550), as in step 28 of module M00087.

## Riboflavin biosynthesis, plants and bacteria, GTP => riboflavin/FMN/FAD (module M00125, partly present)
(1) GTP <=> 2,5-Diamino-6-(5-phospho-D-ribosylamino)pyrimidin-4(3H)-one. GTP + 4 H2O <=> Formate + 2,5-Diamino-6-(5-phospho-D-ribosylamino)pyrimidin-4(3H)-one + 2 Orthophosphate (R00425, EC 3.5.4.25). Catalysed by 3,4-dihydroxy 2-butanone 4-phosphate synthase / GTP cyclohydrolase II: AB8735_07960.
(2) 2,5-Diamino-6-(5-phospho-D-ribosylamino)pyrimidin-4(3H)-one <=> 5-Amino-6-(5'-phosphoribosylamino)uracil. 2,5-Diamino-6-(5-phospho-D-ribosylamino)pyrimidin-4(3H)-one + H2O <=> 5-Amino-6-(5'-phosphoribosylamino)uracil + Ammonia (R03459, EC 3.5.4.26). Catalysed by diaminohydroxyphosphoribosylaminopyrimidine deaminase / 5-amino-6-(5-phosphoribosylamino)uracil reductase: ribD (AB8735_07975), AB8735_35620.
(3) 5-Amino-6-(5'-phosphoribosylamino)uracil <=> 5-Amino-6-(5'-phospho-D-ribitylamino)uracil. 5-Amino-6-(5'-phospho-D-ribitylamino)uracil + NADP+ <=> 5-Amino-6-(5'-phosphoribosylamino)uracil + NADPH + H+ (R03458, EC 1.1.1.193). Catalysed by diaminohydroxyphosphoribosylaminopyrimidine deaminase / 5-amino-6-(5-phosphoribosylamino)uracil reductase: ribD, AB8735_35620.
(4) 5-Amino-6-(5'-phospho-D-ribitylamino)uracil <=> 5-Amino-6-(1-D-ribitylamino)uracil. Reaction R07280. No gene is listed for this step.
(5) New starting compound: D-Ribulose 5-phosphate <=> L-3,4-Dihydroxybutan-2-one 4-phosphate. D-Ribulose 5-phosphate <=> L-3,4-Dihydroxybutan-2-one 4-phosphate + Formate (R07281, EC 4.1.99.12). Catalysed by 3,4-dihydroxy 2-butanone 4-phosphate synthase / GTP cyclohydrolase II: AB8735_07960.
(6) 5-Amino-6-(1-D-ribitylamino)uracil + L-3,4-Dihydroxybutan-2-one 4-phosphate <=> 6,7-Dimethyl-8-(D-ribityl)lumazine. 5-Amino-6-(1-D-ribitylamino)uracil + L-3,4-Dihydroxybutan-2-one 4-phosphate <=> 6,7-Dimethyl-8-(D-ribityl)lumazine + 2 H2O + Orthophosphate (R04457, EC 2.5.1.78). Catalysed by 6,7-dimethyl-8-ribityllumazine synthase: ribH (AB8735_07955).
